One subsystem of m9-EX_glc_e7.44-imipenem_60minContext_Model (extrevaro/e-merlin), a genome-scale metabolic model of Pseudomonas putida KT2440: 9 reactions and 8 genes.
The model file names no subsystems; reactions are grouped by the subsystem or pathway that their identifiers have in BiGG, VMH, KEGG or MetaCyc, so a group may be only a fragment of its pathway.

1. 3-deoxy -D-manno-octulosonic -acid 8-phosphate synthase, EC 2.5.1.55
   D-Arabinose 5-phosphate + H2O + Phosphoenolpyruvate → 3-Deoxy-D-manno-octulosonate 8-phosphate + Phosphate  (cytosol)
   Genes: PP_1611 or PP_1807

2. 3-deoxy-manno-octulosonate-8-phosphatase, EC 3.1.3.45
   3-Deoxy-D-manno-octulosonate 8-phosphate + H2O → 3-Deoxy-D-manno-2-octulosonate + Phosphate  (cytosol)
   Genes: PP_0956

3. 3-deoxy-manno-octulosonate cytidylyltransferase, EC 2.7.7.38
   CTP C9H12N3O14P3 + 3-Deoxy-D-manno-2-octulosonate → CMP-3-deoxy-D-manno-octulosonate + Diphosphate  (cytosol)
   Genes: PP_1902

4. Sedoheptulose 7-phosphate isomerase, EC 5.3.1.28
   Sedoheptulose 7-phosphate → D-Glycero-D-manno-heptose 7-phosphate  (cytosol)
   Genes: PP_1323

5. D-glycero-D-manno-heptose 7-phosphate kinase
   ATP C10H12N5O13P3 + D-Glycero-D-manno-heptose 7-phosphate → ADP C10H12N5O10P2 + H+ + D-Glycero-D-manno-heptose 1,7-bisphosphate  (cytosol)
   Genes: PP_4934

6. D-glycero-D-manno-heptose 1,7-bisphosphate phosphatase
   D-Glycero-D-manno-heptose 1,7-bisphosphate + H2O → D-Glycero-D-manno-heptose 1-phosphate + Phosphate  (cytosol)
   Genes: PP_0059

7. D-glycero-D-manno-hepose 1-phosphate adenyltransferase, EC 2.7.7.70
   ATP C10H12N5O13P3 + H+ + D-Glycero-D-manno-heptose 1-phosphate → ADP-D-glycero-D-manno-heptose + Diphosphate  (cytosol)
   Genes: PP_4934

8. ADP-D-glycero-D-manno-heptose epimerase, EC 5.1.3.20
   ADP-D-glycero-D-manno-heptose → ADP-L-glycero-D-manno-heptose  (cytosol)
   Genes: PP_0501

9. Undecaprenyl phosphate transport (cytoplasm to periplasm)
   Undecaprenyl phosphate [periplasm] → Undecaprenyl phosphate [cytosol]

Subsystem: Lipopolysaccharide Biosynthesis / Recycling